One subsystem of 283734.2283 (emmamglass/PATHGENN), a genome-scale metabolic model of Staphylococcus pseudintermedius: 3 reactions and 3 genes.
The model file names no subsystems; reactions are grouped by the subsystem or pathway that their identifiers have in BiGG, VMH, KEGG or MetaCyc, so a group may be only a fragment of its pathway.
Identifiers like ssd:SPSINT_1840 are KEGG genes, often of other species, which seem to stand in for this genome's matching genes.

1. Ornithine Racemase, EC 5.1.1.10, 5.1.1.12, 5.1.1.9
   Ornithine ⇌ D-Ornithine  (cytosol)
   Genes: ssd:SPSINT_1840 or tex:Teth514_1483

2. D-Ornithine:2-oxoglutarate aminotransferase, EC 2.6.1.21
   D-Ornithine + 2-Oxo acid ⇌ 2-Oxo-5-aminovalerate + D-Amino acid  (cytosol)
   Genes: ssd:SPSINT_1517

3. D-Arginine:2-oxoglutarate aminotransferase, EC 2.6.1.21
   D-Arginine + 2-Oxo acid ⇌ 2-Oxo-5-guanidinopentanoate + D-Amino acid  (cytosol)
   Genes: ssd:SPSINT_1517

Genes: ssd:SPSINT_1840, tex:Teth514_1483, ssd:SPSINT_1517

Subsystem: D-Arginine and D-ornithine metabolism